A KEGG organism pathway
Organism: Borrelia miyamotoi LB-2001 (Prokaryotes > Bacteria > Spirochaetota > Borrelia)
Genes are placed on KEGG's reference pathway by orthology. The organism may not use every step.
Only part of this genome's gene assignments is listed here.

Reactions:
* Acetoacetyl-CoA => Acetyl-CoA. 2 Acetyl-CoA <=> CoA + Acetoacetyl-CoA (R00238, EC 2.3.1.9). Catalysed by acetyl-CoA C-acetyltransferase: I871_00550.
* Acetyl phosphate <=> Acetate. ATP + Acetate <=> ADP + Acetyl phosphate (R00315, EC 2.7.2.1). Catalysed by acetate kinase: I871_03235.

The pathway described above: Carbon fixation pathways in prokaryotes - Borrelia miyamotoi LB-2001
KEGG pathway bmo00720
Class: Metabolism > Energy metabolism

Modules complete in this genome:
* Phosphate acetyltransferase-acetate kinase pathway, acetyl-CoA => acetate (M00579)
